# Nitrogen cycle - Ferrovum myxofaciens
KEGG pathway fmy01310
Organism: Ferrovum myxofaciens (Prokaryotes > Bacteria > Betaproteobacteria > Ferrovum)
The steps and any description are KEGG's general ones. This genome's genes are matched to them by orthology.
Class: Pathway map

This map is essentially the same as map00910 Nitrogen metabolism, but an emphasis here is how chemical compounds are transformed as a biogeochemical cycle and how different microorganisms are involved in specific transformation processes represented by KEGG module M numbers. They include: nitrogen fixation of converting atmospheric nitrogen to ammonia by diazotrophs, such as Rhizobium and Klebsiella, nitrification or oxidation of ammonia to nitrite and nitrate by denitrifying bacteria, such as Nitrosospira, denitrification or reduction of nitrate ultimately to molecular nitrogen by denitrifying bacteria, such as Pseudomonas, dissimilatory nitrate reduction from nitrate to ammonia by many bacteria including Enterobacteria, and annamox or anaerobic ammonium oxidation for conversion of nitrite and ammonium ion directly to molecular nitrogen by certain Planctomycetota. In the nitrogen cycle, eukaryotes are involved only in the energy-consuming assimilatory nitrate reduction. More details of organism groups responsible for each transformation step can be viewed from Taxonomy mapping.

Assimilatory nitrate reduction, nitrate => ammonia (module M00531, complete in this genome)
(1) Nitrate => Nitrite. Nitrite + Acceptor + H2O <=> Nitrate + Reduced acceptor (R00798, EC 1.7.99.-). Catalysed by assimilatory nitrate reductase catalytic subunit: HO273_05840.
(2) Nitrite => Ammonia. Ammonia + 3 NAD+ + 2 H2O <=> Nitrite + 3 NADH + 3 H+ (R00787, EC 1.7.1.4). Catalysed by nitrite reductase [NAD(P)H] small subunit: nirD (HO273_05855); nitrite reductase [NAD(P)H] large subunit: HO273_05860. Alternatively: Ammonia + 3 NADP+ + 2 H2O <=> Nitrite + 3 NADPH + 3 H+ (R00789, EC 1.7.1.4). Catalysed by nitrite reductase [NAD(P)H] small subunit: nirD; nitrite reductase [NAD(P)H] large subunit: HO273_05860.

Further reactions
- Nitrogen => Ammonia. 16 ATP + Nitrogen + 8 Reduced ferredoxin + 8 H+ + 16 H2O <=> 16 Orthophosphate + 16 ADP + 8 Oxidized ferredoxin + 2 Ammonia + Hydrogen (R05185, EC 1.18.6.1). Catalysed by nitrogenase molybdenum-iron protein alpha chain: nifD (HO273_13365); nitrogenase iron protein NifH: nifH (HO273_13165), nifH (HO273_13360).

Modules complete in this genome
- Assimilatory nitrate reduction, nitrate => ammonia (M00531)
